A KEGG organism pathway
Organism: Rickettsia rickettsii Arizona (Prokaryotes > Bacteria > Alphaproteobacteria > Rickettsia)
Genes are placed on KEGG's reference pathway by orthology. The organism may not use every step.

[Reaction sequence 1]
(1) Acetyl-CoA + Oxaloacetate <=> Citrate. Citrate + CoA <=> Acetyl-CoA + H2O + Oxaloacetate (R00351, EC 2.3.3.1). Catalysed by citrate synthase: gltA (RPO_07220).
(2) Citrate => Isocitrate. Citrate <=> cis-Aconitate + H2O (R01325, EC 4.2.1.3). Catalysed by aconitate hydratase A / 2-methylisocitrate dehydratase: RPO_06800. Then: Isocitrate <=> cis-Aconitate + H2O (R01900, EC 4.2.1.3). Catalysed by aconitate hydratase A / 2-methylisocitrate dehydratase: RPO_06800. Alternatively: Citrate <=> Isocitrate (R01324, EC 4.2.1.3). Catalysed by aconitate hydratase A / 2-methylisocitrate dehydratase: RPO_06800.
(3) Isocitrate => 2-Oxoglutarate. Isocitrate + NADP+ <=> Oxalosuccinate + NADPH + H+ (R01899, EC 1.1.1.42). Catalysed by isocitrate dehydrogenase: RPO_02000. Then: Oxalosuccinate <=> 2-Oxoglutarate + CO2 (R00268, EC 1.1.1.42). Catalysed by isocitrate dehydrogenase: RPO_02000. Alternatively: Isocitrate + NADP+ <=> 2-Oxoglutarate + CO2 + NADPH + H+ (R00267, EC 1.1.1.42). Catalysed by isocitrate dehydrogenase: RPO_02000.
(4) 2-Oxoglutarate + Enzyme N6-(lipoyl)lysine => [Dihydrolipoyllysine-residue succinyltransferase] S-succinyldihydrolipoyllysine. 2-Oxoglutarate + Thiamin diphosphate <=> 3-Carboxy-1-hydroxypropyl-ThPP + CO2 (R00621, EC 1.2.4.2). Catalysed by 2-oxoglutarate dehydrogenase E1 component: sucA (RPO_01300). Then: 3-Carboxy-1-hydroxypropyl-ThPP + Enzyme N6-(lipoyl)lysine <=> [Dihydrolipoyllysine-residue succinyltransferase] S-succinyldihydrolipoyllysine + Thiamin diphosphate (R03316, EC 1.2.4.2). Catalysed by 2-oxoglutarate dehydrogenase E1 component: sucA. Alternatively: 2-Oxoglutarate + Enzyme N6-(lipoyl)lysine <=> [Dihydrolipoyllysine-residue succinyltransferase] S-succinyldihydrolipoyllysine + CO2 (R01700, EC 1.2.4.2). Catalysed by 2-oxoglutarate dehydrogenase E1 component: sucA.
(5) [Dihydrolipoyllysine-residue succinyltransferase] S-succinyldihydrolipoyllysine => Succinyl-CoA + Enzyme N6-(dihydrolipoyl)lysine. Succinyl-CoA + Enzyme N6-(dihydrolipoyl)lysine <=> CoA + [Dihydrolipoyllysine-residue succinyltransferase] S-succinyldihydrolipoyllysine (R02570, EC 2.3.1.61). Catalysed by 2-oxoglutarate dehydrogenase E2 component (dihydrolipoamide succinyltransferase): RPO_01290.
(6) Enzyme N6-(dihydrolipoyl)lysine => Enzyme N6-(lipoyl)lysine. Enzyme N6-(dihydrolipoyl)lysine + NAD+ <=> Enzyme N6-(lipoyl)lysine + NADH + H+ (R07618, EC 1.8.1.4). Catalysed by dihydrolipoyl dehydrogenase: RPO_04325, RPO_06830.
(7) Succinyl-CoA <=> Succinate. ATP + Succinate + CoA <=> ADP + Orthophosphate + Succinyl-CoA (R00405, EC 6.2.1.5). Catalysed by succinyl-CoA synthetase alpha subunit: RPO_03360; succinyl-CoA synthetase beta subunit: sucC (RPO_03365).
(8) Succinate <=> Fumarate. Quinone + Succinate <=> Hydroquinone + Fumarate (R02164, EC 1.3.5.1). Catalysed by succinate dehydrogenase flavoprotein subunit: sdhA (RPO_00975); succinate dehydrogenase iron-sulfur subunit: sdhB (RPO_00425); succinate dehydrogenase cytochrome b subunit: RPO_00965; succinate dehydrogenase membrane anchor subunit: RPO_00970.
(9) Fumarate <=> (S)-Malate. (S)-Malate <=> Fumarate + H2O (R01082, EC 4.2.1.2). Catalysed by fumarate hydratase, class II: fumC (RPO_05650).
(10) (S)-Malate <=> Oxaloacetate. (S)-Malate + NAD+ <=> Oxaloacetate + NADH + H+ (R00342, EC 1.1.1.37). Catalysed by malate dehydrogenase: RPO_02935.

[Reaction sequence 2]
(1) (S)-Malate <=> Pyruvate + CO2. (S)-Malate + NADP+ <=> Pyruvate + CO2 + NADPH + H+ (R00216, EC 1.1.1.40). Catalysed by malate dehydrogenase (oxaloacetate-decarboxylating)(NADP+): RPO_02860.
(2) Pyruvate => Phosphoenolpyruvate. ATP + Pyruvate + Orthophosphate <=> AMP + Phosphoenolpyruvate + Diphosphate (R00206, EC 2.7.9.1). Catalysed by pyruvate, orthophosphate dikinase: RPO_03825.

[Further reactions]
  Propanoyl-CoA => (S)-Methylmalonyl-CoA. ATP + Propanoyl-CoA + HCO3- <=> ADP + Orthophosphate + (S)-Methylmalonyl-CoA (R01859, EC 6.4.1.3). Catalysed by propionyl-CoA carboxylase alpha subunit: RPO_05335; propionyl-CoA carboxylase beta subunit: RPO_05340.
  Acetoacetyl-CoA <=> (R)-3-Hydroxybutanoyl-CoA. (R)-3-Hydroxybutanoyl-CoA + NADP+ <=> Acetoacetyl-CoA + NADPH + H+ (R01977, EC 1.1.1.36). Catalysed by acetoacetyl-CoA reductase: RPO_00330.
  D-Ribose 5-phosphate <=> D-Ribulose 5-phosphate (R01056, EC 5.3.1.6). Catalysed by ribose 5-phosphate isomerase B: RPO_02275.
  Glycine => L-Serine. 5,10-Methylenetetrahydrofolate + Glycine + H2O <=> Tetrahydrofolate + L-Serine (R00945, EC 2.1.2.1). Catalysed by glycine hydroxymethyltransferase: glyA (RPO_06365).
  Glycine => Ammonia. Glycine + Tetrahydrofolate + NAD+ <=> 5,10-Methylenetetrahydrofolate + Ammonia + CO2 + NADH + H+ (R01221, EC 1.4.1.27). Catalysed by dihydrolipoyl dehydrogenase: RPO_04325, RPO_06830.
  10-Formyltetrahydrofolate => 5,10-Methenyltetrahydrofolate. 5,10-Methenyltetrahydrofolate + H2O <=> 10-Formyltetrahydrofolate + H+ (R01655, EC 3.5.4.9). Catalysed by methylenetetrahydrofolate dehydrogenase (NADP+) / methenyltetrahydrofolate cyclohydrolase: RPO_03610.
  5,10-Methenyltetrahydrofolate => 5,10-Methylenetetrahydrofolate. 5,10-Methylenetetrahydrofolate + NADP+ <=> 5,10-Methenyltetrahydrofolate + NADPH (R01220, EC 1.5.1.5). Catalysed by methylenetetrahydrofolate dehydrogenase (NADP+) / methenyltetrahydrofolate cyclohydrolase: RPO_03610.
  Dihydrolipoylprotein => Lipoylprotein. Dihydrolipoylprotein + NAD+ <=> Lipoylprotein + NADH + H+ (R03815, EC 1.8.1.4). Catalysed by dihydrolipoyl dehydrogenase: RPO_04325, RPO_06830.
  (Z)-But-2-ene-1,2,3-tricarboxylate <=> (2S,3R)-3-Hydroxybutane-1,2,3-tricarboxylate. (2S,3R)-3-Hydroxybutane-1,2,3-tricarboxylate <=> (Z)-But-2-ene-1,2,3-tricarboxylate + H2O (R04425, EC 4.2.1.99). Catalysed by aconitate hydratase A / 2-methylisocitrate dehydratase: RPO_06800.
  Pyruvate => Acetyl-CoA. Pyruvate + CoA + NAD+ <=> Acetyl-CoA + CO2 + NADH + H+ (R00209, EC 1.2.1.104). Catalysed by pyruvate dehydrogenase E1 component subunit alpha: RPO_01965; pyruvate dehydrogenase E1 component subunit beta: RPO_01970; dihydrolipoyl dehydrogenase: RPO_04325, RPO_06830; pyruvate dehydrogenase E2 component (dihydrolipoyllysine-residue acetyltransferase): RPO_03910.
  2-Oxoglutarate => Succinyl-CoA. 2-Oxoglutarate + CoA + NAD+ <=> Succinyl-CoA + CO2 + NADH + H+ (R08549, EC 1.2.1.105). Catalysed by 2-oxoglutarate dehydrogenase E1 component: sucA; dihydrolipoyl dehydrogenase: RPO_04325, RPO_06830; 2-oxoglutarate dehydrogenase E2 component (dihydrolipoamide succinyltransferase): RPO_01290.

The pathway described above: Carbon metabolism - Rickettsia rickettsii Arizona
KEGG pathway rra01200
Class: Pathway map

[Modules complete in this genome]
  Citrate cycle, first carbon oxidation, oxaloacetate => 2-oxoglutarate (M00010)
  Citrate cycle, second carbon oxidation, 2-oxoglutarate => oxaloacetate (M00011)
  Citrate cycle (TCA cycle, Krebs cycle) (M00009)
  Pyruvate oxidation, pyruvate => acetyl-CoA (M00307)
  CAM (Crassulacean acid metabolism), light (M00169)
